Magnetospirillum_magneticum_AMB-1_SEED_model (yw595/SEED): Inositol catabolism
Organism: Paramagnetospirillum magneticum
3 reactions and 6 genes.

1. myo-Inositol 4-phosphate phosphahydrolase (rxn00882), EC 3.1.3.25
   H2O + Inositol 4-phosphate → Phosphate + H+ + L-Inositol  (cytosol)
   Genes: (peg.1146) or (peg.2095)

2. myo-Inositol:NAD+ 2-oxidoreductase (rxn00879), EC 1.1.1.18
   NAD + L-Inositol ⇌ NADH + H+ + 2-Inosose  (cytosol)
   Genes: (peg.127) or (peg.134) or (peg.255) or (peg.41)

3. 1D-myo-Inositol 3-phosphate phosphahydrolase (rxn00883), EC 3.1.3.25
   H2O + Inositol 3-phosphate → Phosphate + H+ + L-Inositol  (cytosol)
   Genes: (peg.1146) or (peg.2095)